# Nicotinate and nicotinamide metabolism - Haemophilus influenzae R2846 (nontypeable)
KEGG pathway hie00760
Organism: Haemophilus influenzae R2846 (nontypeable) (Prokaryotes > Bacteria > other Gammaproteobacteria > Haemophilus)
Projected from a reference pathway through KEGG orthologs, so not all of it need apply to this organism.
Class: Metabolism > Metabolism of cofactors and vitamins

Reactions:
  Nicotinate D-ribonucleotide <=> Deamino-NAD+. ATP + Nicotinate D-ribonucleotide <=> Diphosphate + Deamino-NAD+ (R03005, EC 2.7.7.1). Catalysed by HTH-type transcriptional regulator, transcriptional repressor of NAD biosynthesis genes: nadR (R2846_1560).
  Nicotinate D-ribonucleotide => Nicotinate D-ribonucleoside. Nicotinate D-ribonucleotide + H2O <=> Nicotinate D-ribonucleoside + Orthophosphate (R03346, EC 3.1.3.5). Catalysed by 5'/3'-nucleotidase: surE (R2846_1628); 5'-nucleotidase / UDP-sugar diphosphatase: nucA (R2846_0432).
  Nicotinate D-ribonucleoside <=> Nicotinate. Nicotinate D-ribonucleoside + Orthophosphate <=> Nicotinate + alpha-D-Ribose 1-phosphate + H+ (R02295, EC 2.4.2.1). Catalysed by purine-nucleoside phosphorylase: deoD (R2846_0067).
  Deamino-NAD+ => Nicotinate D-ribonucleotide. Deamino-NAD+ + H2O <=> AMP + Nicotinate D-ribonucleotide (R03004, EC 3.6.1.22, 3.6.1.9). Catalysed by NAD+ diphosphatase: nudC (R2846_0148); nucleoside triphosphate diphosphatase: mazG (R2846_0119).
  NAD+ => Nicotinamide D-ribonucleotide. NAD+ + H2O <=> AMP + Nicotinamide D-ribonucleotide (R00103, EC 3.6.1.22, 3.6.1.9). Catalysed by NAD+ diphosphatase: nudC; nucleoside triphosphate diphosphatase: mazG.
  Nicotinamide D-ribonucleotide <=> NAD+. ATP + Nicotinamide D-ribonucleotide <=> Diphosphate + NAD+ (R00137, EC 2.7.7.1). Catalysed by HTH-type transcriptional regulator, transcriptional repressor of NAD biosynthesis genes: nadR.
  NAD+ => NADP+. ATP + NAD+ <=> ADP + NADP+ (R00104, EC 2.7.1.23). Catalysed by NAD+ kinase: nadK (R2846_0575).
  NAD+ => Nicotinamide. NAD+ + Histone N6-acetyl-L-lysine + H2O <=> Nicotinamide + Histone-L-lysine + O-Acetyl-ADP-ribose + H+ (R10633, EC 2.3.1.286). Catalysed by NAD-dependent protein deacetylase/lipoamidase: R2846_0968.
  NAD+ => Nicotinamide. NAD+ + Protein N6-acetyl-L-lysine + H2O <=> Nicotinamide + Protein lysine + O-Acetyl-ADP-ribose + H+ (R10634, EC 2.3.1.286). Catalysed by NAD-dependent protein deacetylase/lipoamidase: R2846_0968.
  NAD+ <=> NADP+. NADPH + NAD+ + H+ <=> NADP+ + NADH + H+ (R13176, EC 7.1.1.1). Catalysed by proton-translocating NAD(P)+ transhydrogenase subunit alpha: pntA (R2846_0841); proton-translocating NAD(P)+ transhydrogenase subunit beta: pntB (R2846_0842).
  Nicotinamide D-ribonucleotide => Nicotinamide-beta-riboside. Nicotinamide D-ribonucleotide + H2O <=> Nicotinamide-beta-riboside + Orthophosphate (R02323, EC 3.1.3.5). Catalysed by 5'/3'-nucleotidase: surE; 5'-nucleotidase / UDP-sugar diphosphatase: nucA.
  Nicotinamide-beta-riboside <=> Nicotinamide. Nicotinamide-beta-riboside + Orthophosphate <=> Nicotinamide + alpha-D-Ribose 1-phosphate (R02294, EC 2.4.2.1). Catalysed by purine-nucleoside phosphorylase: deoD.
  Nicotinamide-beta-riboside => Nicotinamide D-ribonucleotide. ATP + Nicotinamide-beta-riboside <=> ADP + Nicotinamide D-ribonucleotide (R02324, EC 2.7.1.22). Catalysed by HTH-type transcriptional regulator, transcriptional repressor of NAD biosynthesis genes: nadR.
